Cardiolipin Biosynthesis CL(a-15:0/17:0/19:0/i-20:0) (SMP0302488)

Organism: Mus musculus
Category: Metabolite Pathway / Metabolic

Description:
Cardiolipin (CL) is an important component of the inner mitochondrial membrane where it constitutes about 20% of the total lipid composition. It is essential for the optimal function of numerous enzymes that are involved in mitochondrial energy metabolism (Wikipedia). Cardiolipin biosynthesis occurs mainly in the mitochondria, but there also exists an alternative synthesis route for CDP-diacylglycerol that takes place in the endoplasmic reticulum. This second route may supplement this pathway. All membrane-localized enzymes are coloured dark green in the image. First, dihydroxyacetone phosphate (or glycerone phosphate) from glycolysis is used by the cytosolic enzyme glycerol-3-phosphate dehydrogenase [NAD(+)] to synthesize sn-glycerol 3-phosphate. Second, the mitochondrial outer membrane enzyme glycerol-3-phosphate acyltransferase esterifies an acyl-group to the sn-1 position of sn-glycerol 3-phosphate to form 1-acyl-sn-glycerol 3-phosphate (lysophosphatidic acid or LPA). Third, the enzyme 1-acyl-sn-glycerol-3-phosphate acyltransferase converts LPA into phosphatidic acid (PA or 1,2-diacyl-sn-glycerol 3-phosphate) by esterifying an acyl-group to the sn-2 position of the glycerol backbone. PA is then transferred to the inner mitochondrial membrane to continue cardiolipin synthesis. Fourth, magnesium-dependent phosphatidate cytidylyltransferase catalyzes the conversion of PA into CDP-diacylglycerol. Fifth, CDP-diacylglycerol--glycerol-3-phosphate 3-phosphatidyltransferase synthesizes phosphatidylglycerophosphate (PGP). Sixth, phosphatidylglycerophosphatase and protein-tyrosine phosphatase dephosphorylates PGP to form phosphatidylglycerol (PG). Last, cardiolipin synthase catalyzes the synthesis of cardiolipin by transferring a phosphatidyl group from a second CDP-diacylglycerol to PG. It requires a divalent metal cation cofactor.

References:
PMID 3027100, PMID 3755721, PMID 3015943, PMID 1721057, PMID 16682971, PMID 16141072